One subsystem of AGORA2 Bacteroides sp 2 2 4, a genome-scale metabolic model of Bacteroides sp 2 2 4, version 2.01: 14 reactions and 15 genes.

1. 3,4-Dihydroxy-2-butanone-4-phosphate synthase, EC 4.1.99.12
   D-ribulose 5-phosphate(2-) => 3,4-dihydroxy-2-butanone 4-phosphate + Formate + proton  (cytosol)
   Genes: 469590.5.5147_6.peg
   MetaNetX MNXR26412

2. riboflavin synthase, EC 2.5.1.9
   4-(1-D-Ribitylamino)-5-aminouracil + 3,4-dihydroxy-2-butanone 4-phosphate => 6,7-Dimethyl-8-(1-D-ribityl)lumazine + 2 Water + hydrogenphosphate  (cytosol)
   Genes: 469590.5.1914_8.peg
   MetaNetX MNXR82301

3. riboflavin synthase, EC 2.5.1.9
   2 6,7-Dimethyl-8-(1-D-ribityl)lumazine => 4-(1-D-Ribitylamino)-5-aminouracil + Riboflavin  (cytosol)
   Genes: 469590.5.4874_10.peg
   MetaNetX MNXR84099

4. Riboflavin Kinase, EC 2.7.1.26
   ATP + Riboflavin => ADP + FMN + proton  (cytosol)
   Genes: 469590.5.417_17_19.peg
   KEGG R00549; MetaNetX MNXR103429

5. FMN Adenylyltransferase, EC 2.7.7.2
   ATP + FMN + proton => Flavin adenine dinucleotide oxidized + Diphosphate  (cytosol)
   Genes: 469590.5.417_17_19.peg
   Rhea 17240; KEGG R00161; MetaNetX MNXR95501

6. FMN reductase, EC 1.5.1.29
   FMN + proton + Nicotinamide adenine dinucleotide phosphate - reduced => Reduced FMN + Nicotinamide adenine dinucleotide phosphate  (cytosol)
   Genes: 469590.5.peg.3105 or 469590.5.peg.469
   MetaNetX MNXR68997

7. diaminohydroxyphosphoribosylaminopryrimidine deaminase (25drapp), EC 3.5.4.26
   2,5-Diamino-6-(ribosylamino)-4-(3H)-pyrimidinone 5-phosphate + Water + proton => 5-Amino-6-(5-phosphoribosylamino)uracil + Ammonium  (cytosol)
   Genes: 469590.5.3456_2_5.peg

8. 5-amino-6-(5-phosphoribosylamino)uracil reductase, EC 1.1.1.193
   5-Amino-6-(5-phosphoribosylamino)uracil + proton + Nicotinamide adenine dinucleotide phosphate - reduced => 5-Amino-6-(5-phosphoribitylamino)uracil + Nicotinamide adenine dinucleotide phosphate  (cytosol)
   Genes: 469590.5.3456_2_5.peg
   MetaNetX MNXR745

9. pyrimidine phosphatase, EC 3.1.3.-
   5-Amino-6-(5-phosphoribitylamino)uracil + Water => 4-(1-D-Ribitylamino)-5-aminouracil + hydrogenphosphate  (cytosol)
   MetaNetX MNXR4352

10. Ferroxidase, EC 1.16.3.1
   4 Fe2+ + 4 proton + O2 => 4 Fe3+ + 2 Water  (cytosol)
   Genes: 469590.5.peg.1121
   MetaNetX MNXR2250

11. GTP cyclohydrolase II, EC 3.5.4.25
   GTP + 3 Water => 2,5-Diamino-6-hydroxy-4-(5-phosphoribosylamino)-pyrimidine + Formate + 2 proton + Diphosphate  (cytosol)
   Genes: 469590.5.5147_6.peg
   MetaNetX MNXR2835

12. diaminohydroxyphosphoribosylaminopyrimidine deaminase, EC 3.5.4.26
   2,5-Diamino-6-hydroxy-4-(5-phosphoribosylamino)-pyrimidine + Water + proton => 5-Amino-6-(5-phosphoribosylamino)uracil + Ammonium  (cytosol)
   Genes: 469590.5.peg.3456
   MetaNetX MNXR82287

13. GTP diphosphokinase, EC 2.7.6.5
   ATP + GTP => AMP + Guanosine 3-diphosphate 5-triphosphate + proton  (cytosol)
   Genes: 469590.5.peg.4136 or 469590.5.peg.5084
   MetaNetX MNXR69192

14. 5-Nucleotidase (dTMP), EC 3.1.3.35, 3.1.3.5, 3.1.3.89
   Water + NMN => hydrogenphosphate + N-Ribosylnicotinamide  (cytosol)
   Genes: 469590.5.peg.2587 or (469590.5.peg.379 and 469590.5.peg.380 and 469590.5.peg.381)
   MetaNetX MNXR15016

Genes: 469590.5.3456_2_5.peg, 469590.5.5147_6.peg, 469590.5.peg.3456, 469590.5.peg.1121, 469590.5.417_17_19.peg, 469590.5.peg.3105, 469590.5.peg.469, 469590.5.peg.4136, 469590.5.peg.5084, 469590.5.peg.2587, 469590.5.peg.379, 469590.5.peg.380, 469590.5.peg.381, 469590.5.1914_8.peg, 469590.5.4874_10.peg

Subsystem: Vitamin B2 metabolism